2014_09_19_dead (marichards/methanococcus): Peptidoglycan biosynthesis
Organism: an organism or community that the file does not name
4 reactions and 4 genes.
The model file names no subsystems; reactions are grouped by the subsystem or pathway that their identifiers have in BiGG, VMH, KEGG or MetaCyc, so a group may be only a fragment of its pathway.

- ATP + NH3 + Undecaprenyl-diphospho-N-acetylmuramoyl-N-acetylglucosamine-L-alanyl-gamma-D-glutamyl-L-lysyl-D-alanyl-D-alanine -> H + Phosphate + ADP + Undecaprenyl-diphospho-N-acetylmuramoyl-N-acetylglucosamine-L-alanyl-D-isoglutaminyl-L-lysyl-D-alanyl-D-alanine in the cytosol. Undecaprenyl-diphospho-N-acetylmuramoyl-(N-acetylglucosamine)- (EC 6.3.1.2), encoded by mmp1206.
- H2O + Bactoprenyl_diphosphate -> H + Phosphate + Undecaprenylphosphate in the cytosol. Undecaprenyl-diphosphate phosphohydrolase (EC 3.6.1.27), encoded by mmp1144.
- Undecaprenylphosphate + UDP-N-acetylmuramoyl-L-alanyl-D-glutamyl-6-carboxy-L-lysyl-D-alanyl-_D-alanine -> UMP + Undecaprenyl-diphospho-N-acetylmuramoyl-L-alanyl-D-glutamyl-meso-2-6-diaminopimeloyl-D-alanyl-D-alanine in the cytosol. UDPMurAc(oyl-L-Ala-D-gamma-Glu-L-Lys-D-Ala-D-Ala):undecaprenyl- (EC 2.7.8.13), encoded by mmp1423.
- UDP-N-acetylglucosamine + Undecaprenyl-diphospho-N-acetylmuramoyl-L-alanyl-D-glutamyl-meso-2-6-diaminopimeloyl-D-alanyl-D-alanine -> UDP + Undecaprenyl-diphospho-N-acetylmuramoyl-N-acetylglucosamine-L-ala-D-glu-meso-2-6-diaminopimeloyl-D-ala-D-ala in the cytosol. UDP-N-acetylglucosamine-N-acetylmuramyl-(pentapeptide)pyrophosphoryl-undecaprenol N-acetylglucosamine transferase (EC 2.4.1.227), encoded by mmp0403.